Proteasome - Gordonia sp. 135
KEGG pathway god03050
Organism: Gordonia sp. 135 (Prokaryotes > Bacteria > Actinomycetota > Gordonia)
The steps and any description are KEGG's general ones. This genome's genes are matched to them by orthology.
Only part of this genome's gene assignments is listed here.
Class: Genetic Information Processing > Folding, sorting and degradation

## Genes
prcA (GKZ92_11775): proteasome subunit alpha [K03432; EC 3.4.25.1]
prcB (GKZ92_11780): proteasome subunit beta [K03433; EC 3.4.25.1]
arc (GKZ92_11805): proteasome-associated ATPase [K13527]
